Mada106 (Talon-Jost/SynCom): urea cycle
Organism: an organism or community that the file does not name
4 reactions and 3 genes.

1. Carbon-dioxide:ammonia ligase (ADP-forming,carbamate-phosphorylating), EC 6.3.4.16, 2.7.2.5
   H2O + CO2 + NH3 + 2 ATP => Phosphate + 3 H+ + 2 ADP + Carbamoylphosphate  (cytosol)
   Genes: gnl_DSMZ_unitig_0_quiver_consensus_1780842_1779238

2. Carbamoyl-phosphate:L-ornithine carbamoyltransferase, EC 2.1.3.3
   Carbamoylphosphate + Ornithine => Phosphate + H+ + Citrulline  (cytosol)

3. L-Citrulline:L-aspartate ligase (AMP-forming), EC 6.3.4.5
   ATP + L-Aspartate + Citrulline => PPi + 2 H+ + AMP + L-Argininosuccinate  (cytosol)
   Genes: gnl_DSMZ_unitig_0_quiver_consensus_1892548_1893972

4. 2-(Nomega-L-arginino)succinate arginine-lyase (fumarate-forming), EC 4.3.2.1
   L-Argininosuccinate <=> Fumarate + L-Arginine  (cytosol)
   Genes: gnl_DSMZ_unitig_0_quiver_consensus_1839468_1838068

Genes: gnl_DSMZ_unitig_0_quiver_consensus_1780842_1779238, gnl_DSMZ_unitig_0_quiver_consensus_1839468_1838068, gnl_DSMZ_unitig_0_quiver_consensus_1892548_1893972